One subsystem of AGORA 1.03 Staphylococcus intermedius ATCC 27335, a genome-scale metabolic model of Staphylococcus intermedius ATCC 27335: 5 reactions and 3 genes.

reaction | equation | compartment | EC | gene rule | PMID
4-Hydroxy-L-threonine synthase | H2O + O-Phospho-4-hydroxy-L-threonine => 4-Hydroxy-L-threonine + phosphate | cytosol | 4.2.3, 4.2.3.1 | g.31991.CDS.670 | -
Erythrose 4-phosphate dehydrogenase | D-Erythrose 4-phosphate + H2O + NAD+ <=> 4-Phospho-D-erythronate + 2 H+ + NADH | cytosol | 1.2.1.72 | g.31991.CDS.649 | -
Pyridoxamine Kinase | ATP + Pyridoxamine => ADP + H+ + Pyridoxamine 5-phosphate | cytosol | 2.7.1.35 | g.31991.CDS.1633 | -
Pyridoxal Kinase | ATP + Pyridoxal => ADP + H+ + Pyridoxal 5-phosphate | cytosol | 2.7.1.35 | g.31991.CDS.1633 | -
Pyridoxine Kinase | ATP + Pyridoxine => ADP + H+ + Pyridoxine 5-phosphate | cytosol | 2.7.1.35 | g.31991.CDS.1633 | -

Genes: g.31991.CDS.670, g.31991.CDS.649, g.31991.CDS.1633

Subsystem: Vitamin B6 metabolism